One subsystem of bin_31_metaspades (gzampieri/coco_paper), a genome-scale metabolic model of an organism or community that the file does not name: 4 reactions and 4 genes.
The model file names no subsystems; reactions are grouped by the subsystem or pathway that their identifiers have in BiGG, VMH, KEGG or MetaCyc, so a group may be only a fragment of its pathway.

1. Methylglyoxal synthase, EC 4.2.3.3
   Dihydroxyacetone phosphate -> Methylglyoxal + Phosphate  (cytosol)
   Genes: bin_31_metaspades__80_4 (can also be spontaneous)

2. Aldose reductase (methylglyoxal), EC 1.1.1.-
   H+ + Methylglyoxal + NADPH -> Acetol + NADP+  (cytosol)
   Genes: bin_31_metaspades__32_17

3. Lactoylglutathione lyase, EC 4.4.1.5
   Reduced glutathione + Methylglyoxal -> (R)-S-Lactoylglutathione  (cytosol)
   Genes: bin_31_metaspades__96_4

4. Hydroxyacylglutathione hydrolase, EC 3.1.2.6
   H2O + (R)-S-Lactoylglutathione -> Reduced glutathione + H+ + D-Lactate  (cytosol)
   Genes: bin_31_metaspades__5_15

Genes: bin_31_metaspades__32_17, bin_31_metaspades__5_15, bin_31_metaspades__96_4, bin_31_metaspades__80_4

Subsystem: Methylglyoxal Metabolism